One subsystem of SRR9274829.asm1 (Gibbons-Lab/2021_microbiome_course_data), a genome-scale metabolic model of an organism or community that the file does not name: 33 reactions and 4 genes.
The model file names no subsystems; reactions are grouped by the subsystem or pathway that their identifiers have in BiGG, VMH, KEGG or MetaCyc, so a group may be only a fragment of its pathway.

- Acetyl-CoA + Hexanoyl-CoA (n-C6:0CoA) <=> 3-Oxooctanoyl-CoA + CoA in the cytosol. Acetyl-CoA C-acyltransferase (hexanoyl-CoA) (r) (EC 2.3.1.9), no gene assigned.
- 3-Oxooctanoyl-CoA + H+ + NADH <=> (S)-3-Hydroxyoctanoyl-CoA + NAD+ in the cytosol. 3-hydroxyacyl-CoA dehydrogenase (3-oxooctanoyl-CoA) (EC 1.1.1.211, 1.1.1.35), encoded by k141_47_67.
- (S)-3-Hydroxyoctanoyl-CoA <=> H2O + Trans-Oct-2-enoyl-CoA in the cytosol. 3-hydroxyacyl-CoA dehydratase (3-hydroxyoctanoyl-CoA) (EC 4.2.1.17, 4.2.1.74), encoded by k141_47_67.
- (S)-3-Hydroxyoctanoyl-CoA + NAD+ => 3-Oxooctanoyl-CoA + H+ + NADH in the cytosol. 3-hydroxyacyl-CoA dehydrogenase (3-oxooctanoyl-CoA) (EC 1.1.1.211, 1.1.1.35), encoded by k141_47_67.
- Acetyl-CoA + ATP + Bicarbonate => ADP + H+ + Malonyl CoA + Phosphate in the cytosol. Acetyl-CoA carboxylase (EC 6.4.1.2), encoded by k141_38_7 or k141_38_8 or (k141_38_7 and k141_38_8).
- Acyl carrier protein + Malonyl CoA <=> CoA + Malonyl-[acyl-carrier protein] in the cytosol. Malonyl-CoA-ACP transacylase (EC 2.3.1.-, 2.3.1.0, 2.3.1.39, 2.3.1.85, 2.3.1.86), encoded by k141_38_9.
- Decanoyl-CoA (n-C10:0CoA) + FAD <=> Trans-Dec-2-enoyl-CoA + FADH2 in the cytosol. Acyl-CoA dehydrogenase (decanoyl-CoA) (EC 1.3.99.3), no gene assigned.
- (S)-3-Hydroxydecanoyl-CoA <=> Trans-Dec-2-enoyl-CoA + H2O in the cytosol. 3-hydroxyacyl-CoA dehydratase (3-hydroxydecanoyl-CoA) (EC 4.2.1.17, 4.2.1.74), encoded by k141_47_67.
- Tetradecenoyl-CoA (n-C14:1CoA) <=> Trans-Tetradec-2-enoyl-CoA in the cytosol. 3-cis-2-trans-enoyl-CoA isomerase (EC 5.3.3.8), encoded by k141_47_67.
- (S)-3-Hydroxytetradecanoyl-CoA <=> H2O + Trans-Tetradec-2-enoyl-CoA in the cytosol. 3-hydroxyacyl-CoA dehydratase (3-hydroxytetradecanoyl-CoA) (EC 4.2.1.17, 4.2.1.74), encoded by k141_47_67.
- Hexadecenoyl-CoA (n-C16:1CoA) <=> Trans-Hexadec-2-enoyl-CoA in the cytosol. 3-cis-2-trans-enoyl-CoA isomerase (EC 5.3.3.8), encoded by k141_47_67.
- (S)-3-Hydroxyhexadecanoyl-CoA <=> H2O + Trans-Hexadec-2-enoyl-CoA in the cytosol. 3-hydroxyacyl-CoA dehydratase (3-hydroxyhexadecanoyl-CoA) (EC 4.2.1.17, 4.2.1.74), encoded by k141_47_67.
- Octadecenoyl-CoA (n-C18:1CoA) <=> Trans-Octadec-2-enoyl-CoA in the cytosol. 3-cis-2-trans-enoyl-CoA isomerase (EC 5.3.3.8), encoded by k141_47_67.
- (S)-3-Hydroxyoctadecanoyl-CoA <=> H2O + Trans-Octadec-2-enoyl-CoA in the cytosol. 3-hydroxyacyl-CoA dehydratase (3-hydroxyoctadecanoyl-CoA) (EC 4.2.1.134, 4.2.1.17), encoded by k141_47_67.
- 3-Ocopentanoyl-CoA + H+ + NADH <=> 3-Hydroxypentoyl-CoA + NAD+ in the cytosol. 3-hydroxyacyl-CoA dehydrogenase (3-hydroxyacyl-CoA dehydrogenase (3-oxovaleryl-CoA)), encoded by k141_47_67.
- 3-Hydroxypentoyl-CoA <=> H2O + Pent-2-enoyl-CoA in the cytosol. 3-hydroxyacyl-CoA dehydratase (3-hydroxypentanoyl-CoA), encoded by k141_47_67.
- (S)-3-Hydroxybutanoyl-CoA <=> Crotonoyl-CoA + H2O in the cytosol. 3-hydroxyacyl-CoA dehydratase (3-hydroxybutanoyl-CoA) (EC 4.2.1.150, 4.2.1.17, 4.2.1.55), encoded by k141_47_67.
- (S)-3-Hydroxyhexanoyl-CoA <=> H2O + Trans-Hex-2-enoyl-CoA in the cytosol. 3-hydroxyacyl-CoA dehydratase (3-hydroxyhexanoyl-CoA) (EC 4.2.1.17, 4.2.1.74), encoded by k141_47_67.
- (S)-3-Hydroxydodecanoyl-CoA <=> Trans-Dodec-2-enoyl-CoA + H2O in the cytosol. 3-hydroxyacyl-CoA dehydratase (3-hydroxydodecanoyl-CoA) (EC 4.2.1.17, 4.2.1.74), encoded by k141_47_67.
- Acetoacetyl-CoA + H+ + NADH <=> (S)-3-Hydroxybutanoyl-CoA + NAD+ in the cytosol. 3-hydroxyacyl-CoA dehydrogenase (acetoacetyl-CoA) (EC 1.1.1.35), encoded by k141_47_67.
- (S)-3-Hydroxybutanoyl-CoA + NAD+ => Acetoacetyl-CoA + H+ + NADH in the cytosol. 3-hydroxyacyl-CoA dehydrogenase (acetoacetyl-CoA) (EC 1.1.1.35), encoded by k141_47_67.
- 3-Oxohexanoyl-CoA + H+ + NADH <=> (S)-3-Hydroxyhexanoyl-CoA + NAD+ in the cytosol. 3-hydroxyacyl-CoA dehydrogenase (3-oxohexanoyl-CoA) (EC 1.1.1.211, 1.1.1.35), encoded by k141_47_67.
- (S)-3-Hydroxyhexanoyl-CoA + NAD+ => 3-Oxohexanoyl-CoA + H+ + NADH in the cytosol. 3-hydroxyacyl-CoA dehydrogenase (3-oxohexanoyl-CoA) (EC 1.1.1.211, 1.1.1.35), encoded by k141_47_67.
- 3-Oxodecanoyl-CoA + H+ + NADH <=> (S)-3-Hydroxydecanoyl-CoA + NAD+ in the cytosol. 3-hydroxyacyl-CoA dehydrogenase (3-oxodecanoyl-CoA) (EC 1.1.1.211, 1.1.1.35), encoded by k141_47_67.
- (S)-3-Hydroxydecanoyl-CoA + NAD+ => 3-Oxodecanoyl-CoA + H+ + NADH in the cytosol. 3-hydroxyacyl-CoA dehydrogenase (3-oxodecanoyl-CoA) (EC 1.1.1.211, 1.1.1.35), encoded by k141_47_67.
- 3-Oxododecanoyl-CoA + H+ + NADH <=> (S)-3-Hydroxydodecanoyl-CoA + NAD+ in the cytosol. 3-hydroxyacyl-CoA dehydrogenase (3-oxododecanoyl-CoA) (EC 1.1.1.211, 1.1.1.35), encoded by k141_47_67.
- (S)-3-Hydroxydodecanoyl-CoA + NAD+ => 3-Oxododecanoyl-CoA + H+ + NADH in the cytosol. 3-hydroxyacyl-CoA dehydrogenase (3-oxododecanoyl-CoA) (EC 1.1.1.211, 1.1.1.35), encoded by k141_47_67.
- 3-Oxotetradecanoyl-CoA + H+ + NADH <=> (S)-3-Hydroxytetradecanoyl-CoA + NAD+ in the cytosol. 3-hydroxyacyl-CoA dehydrogenase (3-oxotetradecanoyl-CoA) (EC 1.1.1.211, 1.1.1.35), encoded by k141_47_67.
- (S)-3-Hydroxytetradecanoyl-CoA + NAD+ => 3-Oxotetradecanoyl-CoA + H+ + NADH in the cytosol. 3-hydroxyacyl-CoA dehydrogenase (3-oxotetradecanoyl-CoA) (EC 1.1.1.211, 1.1.1.35), encoded by k141_47_67.
- 3-Oxohexadecanoyl-CoA + H+ + NADH <=> (S)-3-Hydroxyhexadecanoyl-CoA + NAD+ in the cytosol. 3-hydroxyacyl-CoA dehydrogenase (3-oxohexadecanoyl-CoA) (EC 1.1.1.211, 1.1.1.35), encoded by k141_47_67.
- (S)-3-Hydroxyhexadecanoyl-CoA + NAD+ => 3-Oxohexadecanoyl-CoA + H+ + NADH in the cytosol. 3-hydroxyacyl-CoA dehydrogenase (3-oxohexadecanoyl-CoA) (EC 1.1.1.211, 1.1.1.35), encoded by k141_47_67.
- 3-Oxooctadecanoyl-CoA + H+ + NADH <=> (S)-3-Hydroxyoctadecanoyl-CoA + NAD+ in the cytosol. 3-hydroxyacyl-CoA dehydrogenase (3-oxooctadecanoyl-CoA), peroxisomal (EC 1.1.1.35), encoded by k141_47_67.
- (S)-3-Hydroxyoctadecanoyl-CoA + NAD+ => 3-Oxooctadecanoyl-CoA + H+ + NADH in the cytosol. 3-hydroxyacyl-CoA dehydrogenase (3-oxooctadecanoyl-CoA) (EC 1.1.1.35), encoded by k141_47_67.

Genes: k141_38_7, k141_38_8, k141_47_67, k141_38_9

Subsystem: Membrane Lipid Metabolism